AGORA2 Salmonella enterica subsp enterica serovar Enteritidis str CDC 2010K 1580: Transport, periplasmatic (part 2 of 2)
Organism: Salmonella enterica subsp enterica serovar Enteritidis str CDC 2010K 1580
404 reactions.

200. Gly-Cys diffusion extracellular to periplasm
   Gly-Cys [extracellular space] <=> Gly-Cys [periplasm]

201. Gly-Cys ABC transporter, periplasmatic
   ATP [cytosol] + Gly-Cys [periplasm] + Water [cytosol] => ADP [cytosol] + Gly-Cys [cytosol] + proton [cytosol] + hydrogenphosphate [cytosol]

202. Glycerol diffusion extracellular to periplasm
   Glycerol [extracellular space] <=> Glycerol [periplasm]

203. Glycerol Transport via Channel, periplasmatic
   Glycerol [cytosol] <=> Glycerol [periplasm]

204. Glycyl-L-glutamine diffusion extracellular to periplasm
   Glycyl-L-glutamine [extracellular space] <=> Glycyl-L-glutamine [periplasm]

205. Glycyl-L-glutamine transport via ABC system, periplasmatic
   ATP [cytosol] + Glycyl-L-glutamine [periplasm] + Water [cytosol] => ADP [cytosol] + Glycyl-L-glutamine [cytosol] + proton [cytosol] + hydrogenphosphate [cytosol]

206. Glycyl-L-glutamate diffusion extracellular to periplasm
   Glycyl-L-glutamate [extracellular space] <=> Glycyl-L-glutamate [periplasm]

207. Glycyl-L-glutamate transport via ABC system, periplasmatic
   ATP [cytosol] + Glycyl-L-glutamate [periplasm] + Water [cytosol] => ADP [cytosol] + Glycyl-L-glutamate [cytosol] + proton [cytosol] + hydrogenphosphate [cytosol]

208. Glycylleucine diffusion extracellular to periplasm
   Glycylleucine [extracellular space] <=> Glycylleucine [periplasm]

209. Transport of Glycylleucine by the Apical Pept1 Amino Acid Transporters, periplasmatic
   Glycylleucine [periplasm] + proton [periplasm] => Glycylleucine [cytosol] + proton [cytosol]

210. Glycyl-L-methionine diffusion extracellular to periplasm
   Glycyl-L-methionine [extracellular space] <=> Glycyl-L-methionine [periplasm]

211. Glycyl-L-methionine transport via ABC system, periplasmatic
   ATP [cytosol] + Glycyl-L-methionine [periplasm] + Water [cytosol] => ADP [cytosol] + Glycyl-L-methionine [cytosol] + proton [cytosol] + hydrogenphosphate [cytosol]

212. Glycylphenylalanine diffusion extracellular to periplasm
   Glycylphenylalanine [extracellular space] <=> Glycylphenylalanine [periplasm]

213. Glycyl-L-phenylalanine transport via ABC system, periplasmatic
   ATP [cytosol] + Glycylphenylalanine [periplasm] + Water [cytosol] => ADP [cytosol] + Glycylphenylalanine [cytosol] + proton [cytosol] + hydrogenphosphate [cytosol]

214. Glycylproline diffusion extracellular to periplasm
   Glycylproline [extracellular space] <=> Glycylproline [periplasm]

215. Glycyl-L-proline transport via ABC system, periplasmatic
   ATP [cytosol] + Glycylproline [periplasm] + Water [cytosol] => ADP [cytosol] + Glycylproline [cytosol] + proton [cytosol] + hydrogenphosphate [cytosol]

216. Glycyl-L-tyrosine diffusion extracellular to periplasm
   Glycyl-L-tyrosine [extracellular space] <=> Glycyl-L-tyrosine [periplasm]

217. Glycyl-L-tyrosine transport via ABC system, periplasmatic
   ATP [cytosol] + Glycyl-L-tyrosine [periplasm] + Water [cytosol] => ADP [cytosol] + Glycyl-L-tyrosine [cytosol] + proton [cytosol] + hydrogenphosphate [cytosol]

218. Glycine diffusion extracellular to periplasm
   Glycine [extracellular space] <=> Glycine [periplasm]

219. Glycine Reversible Transport via Proton Symport, periplasmatic
   Glycine [periplasm] + proton [periplasm] <=> Glycine [cytosol] + proton [cytosol]

220. Water diffusion extracellular to periplasm
   Water [extracellular space] <=> Water [periplasm]

221. H2O Transport via Diffusion, periplasmatic
   Water [periplasm] <=> Water [cytosol]

222. Hydrogen sulfide diffusion extracellular to periplasm
   Hydrogen sulfide [extracellular space] <=> Hydrogen sulfide [periplasm]

223. h2s transport (diffusion), periplasmatic
   Hydrogen sulfide [periplasm] <=> Hydrogen sulfide [cytosol]

224. Hexadecanoate (n-C16:0) diffusion extracellular to periplasm
   Hexadecanoate (n-C16:0) [extracellular space] <=> Hexadecanoate (n-C16:0) [periplasm]

225. Hexadecanoate transport via proton symport, periplasmatic
   proton [periplasm] + Hexadecanoate (n-C16:0) [periplasm] => proton [cytosol] + Hexadecanoate (n-C16:0) [cytosol]

226. Mercury (Hg+2) ABC transporter, periplasmatic
   ATP [cytosol] + Water [cytosol] + Hg2+ [cytosol] => ADP [cytosol] + proton [cytosol] + Hg2+ [periplasm] + hydrogenphosphate [cytosol]

227. Hg2+ diffusion extracellular to periplasm
   Hg2+ [extracellular space] <=> Hg2+ [periplasm]

228. L-histidine diffusion extracellular to periplasm
   L-histidine [extracellular space] <=> L-histidine [periplasm]

229. Transport of L-Histidine by Y+ Transporter, periplasmatic
   L-histidine [cytosol] <=> L-histidine [periplasm]

230. L-histidine transport via ABC system, periplasmatic, EC 3.6.3.21
   ATP [cytosol] + Water [cytosol] + L-histidine [periplasm] => ADP [cytosol] + proton [cytosol] + L-histidine [cytosol] + hydrogenphosphate [cytosol]

231. L histidine transport in via proton symport, periplasmatic
   proton [periplasm] + L-histidine [periplasm] => proton [cytosol] + L-histidine [cytosol]

232. Hypoxanthine diffusion extracellular to periplasm
   Hypoxanthine [extracellular space] <=> Hypoxanthine [periplasm]

233. Hypoxanthine Transport, periplasmatic
   Hypoxanthine [periplasm] <=> Hypoxanthine [cytosol]

234. proton diffusion extracellular to periplasm
   proton [extracellular space] <=> proton [periplasm]

235. L-isoleucine diffusion extracellular to periplasm
   L-isoleucine [extracellular space] <=> L-isoleucine [periplasm]

236. L-isoleucine transport via ABC system, periplasmatic
   ATP [cytosol] + Water [cytosol] + L-isoleucine [periplasm] => ADP [cytosol] + proton [cytosol] + L-isoleucine [cytosol] + hydrogenphosphate [cytosol]

237. L-isoleucine reversible transport via proton symport, periplasmatic
   proton [periplasm] + L-isoleucine [periplasm] <=> proton [cytosol] + L-isoleucine [cytosol]

238. Isoniazid diffusion extracellular to periplasm
   Isoniazid [extracellular space] <=> Isoniazid [periplasm]

239. Isoniazid permease, periplasmatic
   Isoniazid [periplasm] <=> Isoniazid [cytosol]

240. potassium diffusion extracellular to periplasm
   potassium [extracellular space] <=> potassium [periplasm]

241. potassium transport via uniport reversible (facilitated diffusion), periplasmatic
   potassium [periplasm] <=> potassium [cytosol]

242. potassium proton antiporter irreversible, periplasmatic
   proton [periplasm] + potassium [cytosol] => proton [cytosol] + potassium [periplasm]

243. D-lactate diffusion extracellular to periplasm
   D-lactate [extracellular space] <=> D-lactate [periplasm]

244. D-Lactate Transport via Proton Symport, periplasmatic
   proton [periplasm] + D-lactate [periplasm] <=> proton [cytosol] + D-lactate [cytosol]

245. L-lactate diffusion extracellular to periplasm
   L-lactate [extracellular space] <=> L-lactate [periplasm]

246. L-Lactate Reversible Transport via Proton Symport, periplasmatic
   proton [periplasm] + L-lactate [periplasm] <=> proton [cytosol] + L-lactate [cytosol]

247. L-leucine diffusion extracellular to periplasm
   L-leucine [extracellular space] <=> L-leucine [periplasm]

248. L-leucine transport via ABC system, periplasmatic
   ATP [cytosol] + Water [cytosol] + L-leucine [periplasm] => ADP [cytosol] + proton [cytosol] + L-leucine [cytosol] + hydrogenphosphate [cytosol]

249. L-leucine reversible transport via proton symport, periplasmatic
   proton [periplasm] + L-leucine [periplasm] <=> proton [cytosol] + L-leucine [cytosol]

250. Maltohexaose diffusion extracellular to periplasm
   Maltohexaose [extracellular space] <=> Maltohexaose [periplasm]

251. maltohexaose transport via ABC system, periplasmatic
   ATP [cytosol] + Water [cytosol] + Maltohexaose [periplasm] => ADP [cytosol] + proton [cytosol] + Maltohexaose [cytosol] + hydrogenphosphate [cytosol]

252. maltotriose diffusion extracellular to periplasm
   maltotriose [extracellular space] <=> maltotriose [periplasm]

253. Maltotriose transport via ABC system, periplasmatic, EC 3.6.3
   ATP [cytosol] + Water [cytosol] + maltotriose [periplasm] => ADP [cytosol] + proton [cytosol] + maltotriose [cytosol] + hydrogenphosphate [cytosol]

254. Maltose diffusion extracellular to periplasm
   Maltose [extracellular space] <=> Maltose [periplasm]

255. maltose transport via ABC system, periplasmatic, EC 3.6.3.19
   ATP [cytosol] + Water [cytosol] + Maltose [periplasm] => ADP [cytosol] + proton [cytosol] + Maltose [cytosol] + hydrogenphosphate [cytosol]

256. maltose transport via PEP:Pyr PTS, periplasmatic
   Maltose [periplasm] + Phosphoenolpyruvate [cytosol] => Maltose 6-phosphate [cytosol] + Pyruvate [cytosol]

257. (S)-malate(2-) diffusion extracellular to periplasm
   L-malate [extracellular space] <=> L-malate [periplasm]

258. na1[c]/malate symporter, periplasmatic
   L-malate [periplasm] + Sodium [periplasm] <=> L-malate [cytosol] + Sodium [cytosol]

259. L-malate reversible transport via proton symport, periplasmatic
   proton [periplasm] + L-malate [periplasm] <=> proton [cytosol] + L-malate [cytosol]

260. Malate transport via proton symport (2 H), periplasmatic
   2 proton [periplasm] + L-malate [periplasm] => 2 proton [cytosol] + L-malate [cytosol]

261. D-Mannose 6-phosphate diffusion extracellular to periplasm
   D-Mannose 6-phosphate [extracellular space] <=> D-Mannose 6-phosphate [periplasm]

262. Mannose-6-phosphate transport via phosphate antiport, periplasmatic
   D-Mannose 6-phosphate [periplasm] + 2 hydrogenphosphate [cytosol] => D-Mannose 6-phosphate [cytosol] + 2 hydrogenphosphate [periplasm]

263. mannotriose (beta-1,4) diffusion extracellular to periplasm
   mannotriose (beta-1,4) [extracellular space] <=> mannotriose (beta-1,4) [periplasm]

264. mannotriose transport via ABC transporter, periplasmatic
   ATP [cytosol] + Water [cytosol] + mannotriose (beta-1,4) [periplasm] => ADP [cytosol] + proton [cytosol] + mannotriose (beta-1,4) [cytosol] + hydrogenphosphate [cytosol]

265. D-Mannose diffusion extracellular to periplasm
   D-Mannose [extracellular space] <=> D-Mannose [periplasm]

266. mannose transport via ABC transporter, periplasmatic
   ATP [cytosol] + Water [cytosol] + D-Mannose [periplasm] => ADP [cytosol] + proton [cytosol] + D-Mannose [cytosol] + hydrogenphosphate [cytosol]

267. D-mannose transport via PEP:Pyr PTS, periplasmatic
   D-Mannose [periplasm] + Phosphoenolpyruvate [cytosol] => D-Mannose 6-phosphate [cytosol] + Pyruvate [cytosol]

268. Melibiose diffusion extracellular to periplasm
   Melibiose [extracellular space] <=> Melibiose [periplasm]

269. melibiose transport via ABC system (import), periplasmatic
   ATP [cytosol] + Water [cytosol] + Melibiose [periplasm] => ADP [cytosol] + proton [cytosol] + Melibiose [cytosol] + hydrogenphosphate [cytosol]

270. Melibiose transport in via symport, reversible, periplasmatic
   proton [periplasm] + Melibiose [periplasm] <=> proton [cytosol] + Melibiose [cytosol]

271. methanol diffusion extracellular to periplasm
   methanol [extracellular space] <=> methanol [periplasm]

272. Methanol Diffusion, periplasmatic
   methanol [periplasm] <=> methanol [cytosol]

273. L-methionyl-L-alanine diffusion extracellular to periplasm
   L-methionyl-L-alanine [extracellular space] <=> L-methionyl-L-alanine [periplasm]

274. L-methionyl-L-alanine transport via ABC system, periplasmatic
   ATP [cytosol] + Water [cytosol] + L-methionyl-L-alanine [periplasm] => ADP [cytosol] + proton [cytosol] + L-methionyl-L-alanine [cytosol] + hydrogenphosphate [cytosol]

275. L-methionine-R-sulfoxide diffusion extracellular to periplasm
   L-methionine-R-sulfoxide [extracellular space] <=> L-methionine-R-sulfoxide [periplasm]

276. L-methionine R-oxide transport via ABC system, periplasmatic
   ATP [cytosol] + Water [cytosol] + L-methionine-R-sulfoxide [periplasm] => ADP [cytosol] + proton [cytosol] + L-methionine-R-sulfoxide [cytosol] + hydrogenphosphate [cytosol]

277. L-Methionine Sulfoxide diffusion extracellular to periplasm
   L-Methionine Sulfoxide [extracellular space] <=> L-Methionine Sulfoxide [periplasm]

278. L-methionine S-oxide transport via ABC system, periplasmatic
   ATP [cytosol] + Water [cytosol] + L-Methionine Sulfoxide [periplasm] => ADP [cytosol] + proton [cytosol] + L-Methionine Sulfoxide [cytosol] + hydrogenphosphate [cytosol]

279. D-Methionine diffusion extracellular to periplasm
   D-Methionine [extracellular space] <=> D-Methionine [periplasm]

280. D-methionine transport via ABC system, periplasmatic
   ATP [cytosol] + Water [cytosol] + D-Methionine [periplasm] => ADP [cytosol] + proton [cytosol] + D-Methionine [cytosol] + hydrogenphosphate [cytosol]

281. L-methionine diffusion extracellular to periplasm
   L-methionine [extracellular space] <=> L-methionine [periplasm]

282. L-methionine transport via ABC system, periplasmatic
   ATP [cytosol] + Water [cytosol] + L-methionine [periplasm] => ADP [cytosol] + proton [cytosol] + L-methionine [cytosol] + hydrogenphosphate [cytosol]

283. magnesium diffusion extracellular to periplasm
   magnesium [extracellular space] <=> magnesium [periplasm]

284. magnesium transport via ABC system, periplasmatic
   ATP [cytosol] + Water [cytosol] + magnesium [periplasm] => ADP [cytosol] + proton [cytosol] + magnesium [cytosol] + hydrogenphosphate [cytosol]

285. magnesium transport in/out via permease (no H+), periplasmatic
   magnesium [cytosol] <=> magnesium [periplasm]

286. Menaquinone Secretion/ Uptake (Menaquinone 8), periplasmatic
   Menaquinone 8 [cytosol] <=> Menaquinone 8 [periplasm]

287. Menaquinone 8 diffusion extracellular to periplasm
   Menaquinone 8 [extracellular space] <=> Menaquinone 8 [periplasm]

288. Mn2+ diffusion extracellular to periplasm
   Mn2+ [extracellular space] <=> Mn2+ [periplasm]

289. manganese transport via ABC system, periplasmatic
   ATP [cytosol] + Water [cytosol] + Mn2+ [periplasm] => ADP [cytosol] + proton [cytosol] + Mn2+ [cytosol] + hydrogenphosphate [cytosol]

290. manganese transport in via proton symport, periplasmatic
   proton [periplasm] + Mn2+ [periplasm] => proton [cytosol] + Mn2+ [cytosol]

291. D-Mannitol diffusion extracellular to periplasm
   D-Mannitol [extracellular space] <=> D-Mannitol [periplasm]

292. mannitol transport via PEP:Pyr PTS, periplasmatic
   D-Mannitol [periplasm] + Phosphoenolpyruvate [cytosol] => D-Mannitol 1-phosphate [cytosol] + Pyruvate [cytosol]

293. Sodium diffusion extracellular to periplasm
   Sodium [extracellular space] <=> Sodium [periplasm]

294. sodium transport out via proton antiport, periplasmatic
   proton [periplasm] + Sodium [cytosol] => proton [cytosol] + Sodium [periplasm]

295. Nitrosochloramphenicol diffusion extracellular to periplasm
   Nitrosochloramphenicol [extracellular space] <=> Nitrosochloramphenicol [periplasm]

296. Transport of Ammonium ion, periplasmatic
   Ammonium [periplasm] <=> Ammonium [cytosol]

297. Ammonium diffusion extracellular to periplasm
   Ammonium [extracellular space] <=> Ammonium [periplasm]

298. nickel diffusion extracellular to periplasm
   nickel [extracellular space] <=> nickel [periplasm]

299. nickel transport via ABC system, periplasmatic
   ATP [cytosol] + Water [cytosol] + nickel [periplasm] => ADP [cytosol] + proton [cytosol] + nickel [cytosol] + hydrogenphosphate [cytosol]

300. NMN diffusion extracellular to periplasm
   NMN [extracellular space] <=> NMN [periplasm]

301. NMN permease, periplasmatic
   NMN [periplasm] => NMN [cytosol]

302. Nitrite diffusion extracellular to periplasm
   Nitrite [extracellular space] <=> Nitrite [periplasm]

303. nitrite transport in via proton symport, irreversible, periplasmatic
   proton [periplasm] + Nitrite [periplasm] => proton [cytosol] + Nitrite [cytosol]

304. nitrate transport in via nitrite antiport, periplasmatic
   Nitrite [cytosol] + Nitrate [periplasm] => Nitrite [periplasm] + Nitrate [cytosol]

305. Nitrate diffusion extracellular to periplasm
   Nitrate [extracellular space] <=> Nitrate [periplasm]

306. nitrate transport in via proton symport, periplasmatic
   proton [periplasm] + Nitrate [periplasm] => proton [cytosol] + Nitrate [cytosol]

307. Nitrazepam, Benzalin, Neozepam diffusion extracellular to periplasm
   Nitrazepam, Benzalin, Neozepam [extracellular space] <=> Nitrazepam, Benzalin, Neozepam [periplasm]

308. O2 transport in via diffusion, periplasmatic
   O2 [periplasm] => O2 [cytosol]

309. O2 diffusion extracellular to periplasm
   O2 [extracellular space] <=> O2 [periplasm]

310. Oxaloacetate diffusion extracellular to periplasm, EC 5.3.2.2
   Oxaloacetate [extracellular space] <=> Oxaloacetate [periplasm]

311. Oxaloacetate transport in via proton symport reversible, periplasmatic
   proton [periplasm] + Oxaloacetate [periplasm] <=> proton [cytosol] + Oxaloacetate [cytosol]

312. octadecanoate (n-C18:0) diffusion extracellular to periplasm
   octadecanoate (n-C18:0) [extracellular space] <=> octadecanoate (n-C18:0) [periplasm]

313. Octadecanoate transport via proton symport, periplasmatic
   proton [periplasm] + octadecanoate (n-C18:0) [periplasm] => proton [cytosol] + octadecanoate (n-C18:0) [cytosol]

314. Oxalate secretion by diffusion, periplasmatic
   oxalate(2-) [cytosol] => oxalate(2-) [periplasm]

315. oxalate(2-) diffusion extracellular to periplasm
   oxalate(2-) [extracellular space] <=> oxalate(2-) [periplasm]

316. Lead diffusion extracellular to periplasm
   Lead [extracellular space] <=> Lead [periplasm]

317. Lead (Pb+2) ABC transporter, periplasmatic
   ATP [cytosol] + Water [cytosol] + Lead [cytosol] => ADP [cytosol] + proton [cytosol] + Lead [periplasm] + hydrogenphosphate [cytosol]

318. p-Cresol diffusion extracellular to periplasm
   p-Cresol [extracellular space] <=> p-Cresol [periplasm]

319. p-cresol transport via proton symport, periplasmatic
   proton [periplasm] + p-Cresol [periplasm] <=> proton [cytosol] + p-Cresol [cytosol]

320. Protoheme diffusion extracellular to periplasm
   Protoheme [extracellular space] <=> Protoheme [periplasm]

321. Heme transport via ABC system, periplasmatic
   ATP [cytosol] + Water [cytosol] + Protoheme [periplasm] => ADP [cytosol] + proton [cytosol] + Protoheme [cytosol] + hydrogenphosphate [cytosol]

322. L-phenylalanine diffusion extracellular to periplasm
   L-phenylalanine [extracellular space] <=> L-phenylalanine [periplasm]

323. L-phenylalanine transport via proton symport, periplasmatic
   proton [periplasm] + L-phenylalanine [periplasm] => proton [cytosol] + L-phenylalanine [cytosol]

324. Transport of L-Phenylalanine  via Diffusion, periplasmatic
   L-phenylalanine [periplasm] <=> L-phenylalanine [cytosol]

325. Pimelate diffusion extracellular to periplasm
   Pimelate [extracellular space] <=> Pimelate [periplasm]

326. pimelate transport via diffusion, reversible, periplasmatic
   Pimelate [periplasm] <=> Pimelate [cytosol]

327. phosphate transport via ABC system, periplasmatic
   ATP [cytosol] + Water [cytosol] + hydrogenphosphate [periplasm] => ADP [cytosol] + proton [cytosol] + 2 hydrogenphosphate [cytosol]

328. PIt6b irreversible, periplasmatic
   proton [periplasm] + hydrogenphosphate [periplasm] => proton [cytosol] + hydrogenphosphate [cytosol]

329. PIt7ir, periplasmatic
   3 Sodium [periplasm] + hydrogenphosphate [periplasm] => 3 Sodium [cytosol] + hydrogenphosphate [cytosol]

330. hydrogenphosphate diffusion extracellular to periplasm
   hydrogenphosphate [extracellular space] <=> hydrogenphosphate [periplasm]

331. (R)-Pantothenate diffusion extracellular to periplasm
   (R)-Pantothenate [extracellular space] <=> (R)-Pantothenate [periplasm]

332. Pantothenate sodium symporter, periplasmatic
   Sodium [periplasm] + (R)-Pantothenate [periplasm] => Sodium [cytosol] + (R)-Pantothenate [cytosol]

333. Propionate transport via proton symport reversible, periplasmatic
   proton [cytosol] + Propionate [cytosol] <=> proton [periplasm] + Propionate [periplasm]

334. propionate diffusion extracellular to periplasm
   Propionate [extracellular space] <=> Propionate [periplasm]

335. Diphosphate export via proton symport, periplasmatic
   proton [cytosol] + Diphosphate [cytosol] => proton [periplasm] + Diphosphate [periplasm]

336. Diphosphate diffusion extracellular to periplasm
   Diphosphate [extracellular space] <=> Diphosphate [periplasm]

337. Phenylpropanoate diffusion extracellular to periplasm
   Phenylpropanoate [extracellular space] <=> Phenylpropanoate [periplasm]

338. 3-phenylpropionate transport via proton symport, reversible, periplasmatic
   proton [periplasm] + Phenylpropanoate [periplasm] <=> proton [cytosol] + Phenylpropanoate [cytosol]

339. L-proline diffusion extracellular to periplasm
   L-proline [extracellular space] <=> L-proline [periplasm]

340. Transport of Proline via Pat4, periplasmatic
   L-proline [periplasm] <=> L-proline [cytosol]

341. L-proline transport via ABC system, periplasmatic
   ATP [cytosol] + Water [cytosol] + L-proline [periplasm] => ADP [cytosol] + proton [cytosol] + hydrogenphosphate [cytosol] + L-proline [cytosol]

342. L proline transport in via proton symport, periplasmatic
   proton [periplasm] + L-proline [periplasm] => proton [cytosol] + L-proline [cytosol]

343. Na+/Proline-L Symporter, periplasmatic
   Sodium [periplasm] + L-proline [periplasm] => Sodium [cytosol] + L-proline [cytosol]

344. Putrescine diffusion extracellular to periplasm
   Putrescine [extracellular space] <=> Putrescine [periplasm]

345. Putrescine-ABC transport, periplasmatic, EC 3.6.3.31
   ATP [cytosol] + Water [cytosol] + Putrescine [periplasm] => ADP [cytosol] + proton [cytosol] + hydrogenphosphate [cytosol] + Putrescine [cytosol]

346. putrescine transport in via proton symport, periplasmatic
   proton [periplasm] + Putrescine [periplasm] => proton [cytosol] + Putrescine [cytosol]

347. pyruvate diffusion extracellular to periplasm
   Pyruvate [extracellular space] <=> Pyruvate [periplasm]

348. Riboflavin diffusion extracellular to periplasm
   Riboflavin [extracellular space] <=> Riboflavin [periplasm]

349. riboflavin transport in via proton symport reversible, periplasmatic
   proton [periplasm] + Riboflavin [periplasm] <=> proton [cytosol] + Riboflavin [cytosol]

350. D-ribose diffusion extracellular to periplasm
   D-ribose [extracellular space] <=> D-ribose [periplasm]

351. D-ribose transport via ABC system, periplasmatic, EC 3.6.3.17
   ATP [cytosol] + Water [cytosol] + D-ribose [periplasm] => ADP [cytosol] + proton [cytosol] + hydrogenphosphate [cytosol] + D-ribose [cytosol]

352. D-ribose transport out via ABC system, periplasmatic
   ATP [cytosol] + Water [cytosol] + D-ribose [cytosol] => ADP [cytosol] + proton [cytosol] + hydrogenphosphate [cytosol] + D-ribose [periplasm]

353. L-Rhamnose diffusion extracellular to periplasm
   L-Rhamnose [extracellular space] <=> L-Rhamnose [periplasm]

354. L-rhamnose transport via proton symport, periplasmatic
   proton [periplasm] + L-Rhamnose [periplasm] <=> proton [cytosol] + L-Rhamnose [cytosol]

355. Salicin diffusion extracellular to periplasm
   Salicin [extracellular space] <=> Salicin [periplasm]

356. salicin transport via PEP:Pyr PTS, periplasmatic
   Phosphoenolpyruvate [cytosol] + Salicin [periplasm] => Pyruvate [cytosol] + Salicin 6-phosphate [cytosol]

357. D-glucitol diffusion extracellular to periplasm
   D-glucitol [extracellular space] <=> D-glucitol [periplasm]

358. D sorbitol transport via PEPPyr PTS, periplasmatic
   Phosphoenolpyruvate [cytosol] + D-glucitol [periplasm] => Pyruvate [cytosol] + D-Sorbitol 6-phosphate [cytosol]

359. D sorbitol transport in via proton symport, periplasmatic
   proton [periplasm] + D-glucitol [periplasm] <=> proton [cytosol] + D-glucitol [cytosol]

360. selenite diffusion extracellular to periplasm
   selenite [extracellular space] <=> selenite [periplasm]

361. selenate diffusion extracellular to periplasm
   selenate [extracellular space] <=> selenate [periplasm]

362. D-serine diffusion extracellular to periplasm
   D-serine [extracellular space] <=> D-serine [periplasm]

363. d_Serine transport via proton symport, periplasmatic
   proton [periplasm] + D-serine [periplasm] <=> proton [cytosol] + D-serine [cytosol]

364. L-serine diffusion extracellular to periplasm
   L-serine [extracellular space] <=> L-serine [periplasm]

365. Major Facilitator (Mfs) Tcdb:2.A.18.8.1, periplasmatic
   proton [periplasm] + L-serine [periplasm] => proton [cytosol] + L-serine [cytosol]

366. Major Facilitator (Mfs) Tcdb:2.A.1.44.1, periplasmatic
   L-serine [periplasm] <=> L-serine [cytosol]

367. Siroheme diffusion extracellular to periplasm
   Siroheme [extracellular space] <=> Siroheme [periplasm]

368. Siroheme transport via ABC system, periplasmatic
   ATP [cytosol] + Water [cytosol] + Siroheme [periplasm] => ADP [cytosol] + proton [cytosol] + hydrogenphosphate [cytosol] + Siroheme [cytosol]

369. sulfate diffusion extracellular to periplasm
   sulfate [extracellular space] <=> sulfate [periplasm]

370. sulfate transport via ABC system, periplasmatic, EC 3.6.3.25
   ATP [cytosol] + Water [cytosol] + sulfate [periplasm] => ADP [cytosol] + proton [cytosol] + hydrogenphosphate [cytosol] + sulfate [cytosol]

371. Spermidine diffusion extracellular to periplasm
   Spermidine [extracellular space] <=> Spermidine [periplasm]

372. spermidine transport via ABC system, periplasmatic, EC 3.6.3.31
   ATP [cytosol] + Water [cytosol] + Spermidine [periplasm] => ADP [cytosol] + proton [cytosol] + hydrogenphosphate [cytosol] + Spermidine [cytosol]

373. Sucrose diffusion extracellular to periplasm
   Sucrose [extracellular space] <=> Sucrose [periplasm]

374. sucrose transport via PEP:Pyr PTS, periplasmatic
   Phosphoenolpyruvate [cytosol] + Sucrose [periplasm] => Pyruvate [cytosol] + Sucrose 6-phosphate [cytosol]

375. Thiamin diffusion extracellular to periplasm
   Thiamin [extracellular space] <=> Thiamin [periplasm]

376. thiamine transport via ABC system, periplasmatic
   ATP [cytosol] + Water [cytosol] + Thiamin [periplasm] => ADP [cytosol] + proton [cytosol] + hydrogenphosphate [cytosol] + Thiamin [cytosol]

377. L-threonine diffusion extracellular to periplasm
   L-threonine [extracellular space] <=> L-threonine [periplasm]

378. L-threonine reversible transport via proton symport, periplasmatic
   proton [periplasm] + L-threonine [periplasm] <=> proton [cytosol] + L-threonine [cytosol]

379. Trimethylamine N-oxide diffusion extracellular to periplasm
   Trimethylamine N-oxide [extracellular space] <=> Trimethylamine N-oxide [periplasm]

380. trimethylamine diffusion extracellular to periplasm
   trimethylamine [extracellular space] <=> trimethylamine [periplasm]

381. Trehalose diffusion extracellular to periplasm
   Trehalose [extracellular space] <=> Trehalose [periplasm]

382. trehalose transport via PEP:Pyr PTS, periplasmatic, EC 2.7.1.69
   Phosphoenolpyruvate [cytosol] + Trehalose [periplasm] => Pyruvate [cytosol] + alpha,alpha-Trehalose 6-phosphate [cytosol]

383. L-tryptophan diffusion extracellular to periplasm
   L-tryptophan [extracellular space] <=> L-tryptophan [periplasm]

384. L-tryptophan reversible transport via proton symport, periplasmatic
   proton [periplasm] + L-tryptophan [periplasm] <=> proton [cytosol] + L-tryptophan [cytosol]

385. thiosulfate(2-) diffusion extracellular to periplasm
   thiosulfate(2-) [extracellular space] <=> thiosulfate(2-) [periplasm]

386. thiosulfate transport via ABC system, periplasmatic, EC 3.6.3.25
   ATP [cytosol] + Water [cytosol] + thiosulfate(2-) [periplasm] => ADP [cytosol] + proton [cytosol] + hydrogenphosphate [cytosol] + thiosulfate(2-) [cytosol]

387. tetradecanoate (n-C14:0) diffusion extracellular to periplasm
   tetradecanoate (n-C14:0) [extracellular space] <=> tetradecanoate (n-C14:0) [periplasm]

388. Tetradecanoate transport via proton symport, periplasmatic
   proton [periplasm] + tetradecanoate (n-C14:0) [periplasm] => proton [cytosol] + tetradecanoate (n-C14:0) [cytosol]

389. L-tyrosine diffusion extracellular to periplasm
   L-tyrosine [extracellular space] <=> L-tyrosine [periplasm]

390. L-tyrosine reversible transport via proton symport, periplasmatic
   proton [periplasm] + L-tyrosine [periplasm] <=> proton [cytosol] + L-tyrosine [cytosol]

391. uracil diffusion extracellular to periplasm
   uracil [extracellular space] <=> uracil [periplasm]

392. uracil transport in via proton symport, periplasmatic
   proton [periplasm] + uracil [periplasm] => proton [cytosol] + uracil [cytosol]

393. L-valine diffusion extracellular to periplasm
   L-valine [extracellular space] <=> L-valine [periplasm]

394. L-valine transport via ABC system, periplasmatic
   ATP [cytosol] + Water [cytosol] + L-valine [periplasm] => ADP [cytosol] + proton [cytosol] + hydrogenphosphate [cytosol] + L-valine [cytosol]

395. L-valine reversible transport via proton symport, periplasmatic
   proton [periplasm] + L-valine [periplasm] <=> proton [cytosol] + L-valine [cytosol]

396. Xanthine diffusion extracellular to periplasm
   Xanthine [extracellular space] <=> Xanthine [periplasm]

397. xanthine transport in via proton symport, periplasmatic
   proton [periplasm] + Xanthine [periplasm] => proton [cytosol] + Xanthine [cytosol]

398. xanthosine diffusion extracellular to periplasm
   xanthosine [extracellular space] <=> xanthosine [periplasm]

399. Xanthosine transport via proton symport (periplasm), periplasmatic
   proton [periplasm] + xanthosine [periplasm] <=> proton [cytosol] + xanthosine [cytosol]

400. aldehydo-D-xylose diffusion extracellular to periplasm
   aldehydo-D-xylose [extracellular space] <=> aldehydo-D-xylose [periplasm]

401. D-xylose transport via ABC system, periplasmatic
   ATP [cytosol] + Water [cytosol] + aldehydo-D-xylose [periplasm] => ADP [cytosol] + proton [cytosol] + hydrogenphosphate [cytosol] + aldehydo-D-xylose [cytosol]

402. D-Xylose Reversible Transport, periplasmatic
   aldehydo-D-xylose [periplasm] <=> aldehydo-D-xylose [cytosol]

403. Zinc diffusion extracellular to periplasm
   Zinc [extracellular space] <=> Zinc [periplasm]

404. zinc transport via ABC system, periplasmatic, EC 3.6.3.5
   ATP [cytosol] + Water [cytosol] + Zinc [periplasm] => ADP [cytosol] + proton [cytosol] + hydrogenphosphate [cytosol] + Zinc [cytosol]